One subsystem of 259315.0 (lanl/friendlyNets), a genome-scale metabolic model of uncultured Faecalibacterium sp.: 7 reactions and 6 genes.
The model file names no subsystems; reactions are grouped by the subsystem or pathway that their identifiers have in BiGG, VMH, KEGG or MetaCyc, so a group may be only a fragment of its pathway.

1. UDP-N-acetylmuramoyl-L-alanyl-D-glutamyl-L-lysine:alanyl-D-alanine, EC 6.3.2.10
   Ala-Ala + UDP-N-acetylmuramoyl-L-alanyl-gamma-D-glutamyl-L-lysine + ATP -> ADP + Phosphate + H+ + UDPMurAc(oyl-L-Ala-D-gamma-Glu-L-Lys-D-Ala-D-Ala)  (cytosol)
   Genes: SCH03956.1

2. UDPMurAc(oyl-L-Ala-D-gamma-Glu-L-Lys-D-Ala-D-Ala):undecaprenyl-phosphate phospho-N-acetylmuramoyl-pentapeptide-transferase, EC 2.7.8.13
   Undecaprenylphosphate + UDPMurAc(oyl-L-Ala-D-gamma-Glu-L-Lys-D-Ala-D-Ala) <-> MurAc(oyl-L-Ala-D-gamma-Glu-L-Lys-D-Ala-D-Ala)-diphospho- undecaprenol + UMP  (cytosol)
   Genes: SCH40472.1 or SCH03907.1

3. UDP-N-acetylmuramoyl-L-alanyl-gamma-D-glutamyl-meso-2,6-diaminopimeloyl-D-alanyl-D-alanine:undecaprenyl-phosphate phospho-N-acetylmuramoyl-pentapeptide-transferase, EC 2.7.8.13
   UDP-N-acetylmuramoyl-L-alanyl-D-glutamyl-6-carboxy-L-lysyl-D-alanyl- D-alanine + Undecaprenylphosphate <-> UMP + Undecaprenyl-diphospho-N-acetylmuramoyl-L-alanyl-D-glutamyl-meso-2-6-diaminopimeloyl-D-alanyl-D-alanine  (cytosol)
   Genes: SCH40472.1 or SCH03907.1

4. UDP-N-acetyl-D-glucosamine:undecaprenyl-diphospho-N-acetylmuramoyl-L-alanyl-gamma-D-glutamyl-meso-2,6-diaminopimeloyl-D-alanyl-D-alanine 4-beta-N-acetylglucosaminlytransferase, EC 2.4.1.227
   UDP-N-acetylglucosamine + Undecaprenyl-diphospho-N-acetylmuramoyl-L-alanyl-D-glutamyl-meso-2-6-diaminopimeloyl-D-alanyl-D-alanine <-> UDP + Undecaprenyl-diphospho-N-acetylmuramoyl--N-acetylglucosamine-L-ala-D-glu-meso-2-6-diaminopimeloyl-D-ala-D-ala  (cytosol)
   Genes: SCH03843.1

5. UDP-N-acetyl-D-glucosamine:N-acetyl-alpha-D-muramyl(oyl-L-Ala-gamma-D-Glu-L-Lys-D-Ala-D-Ala)-diphosphoundecaprenol 4-beta-N-acetylglucosaminlytransferase, EC 2.4.1.227
   UDP-N-acetylglucosamine + MurAc(oyl-L-Ala-D-gamma-Glu-L-Lys-D-Ala-D-Ala)-diphospho- undecaprenol <-> UDP + Undecaprenyl-diphospho-N-acetylmuramoyl-(N-acetylglucosamine)-L-alanyl-gamma-D-glutamyl-L-lysyl-D-alanyl-D-alanine  (cytosol)
   Genes: SCH03843.1

6. Undecaprenyl-diphospho-N-acetylmuramoyl-(N-acetylglucosamine)-L-alanyl-gamma-D-glutamyl-L-lysyl-D-alanyl-D-alanine:ammonia ligase (ADP-forming), EC 6.3.5.-
   Undecaprenyl-diphospho-N-acetylmuramoyl-(N-acetylglucosamine)-L-alanyl-gamma-D-glutamyl-L-lysyl-D-alanyl-D-alanine + ATP + NH3 -> Undecaprenyl-diphospho-N-acetylmuramoyl-(N-acetylglucosamine)-L-alanyl-D-isoglutaminyl-L-lysyl-D-alanyl-D-alanine + ADP + Phosphate + H+  (cytosol)
   Genes: SCH11037.1

7. Undecaprenyl-diphosphate phosphohydrolase, EC 3.6.1.27
   H2O + Bactoprenyl diphosphate -> Phosphate + 2 H+ + Undecaprenylphosphate  (cytosol)
   Genes: SCH53321.1

Subsystem: Peptidoglycan biosynthesis